A KEGG organism pathway
Organism: Pelodictyon phaeoclathratiforme (Prokaryotes > Bacteria > Chlorobiota > Pelodictyon) (part 3 of 6)
Genes are placed on KEGG's reference pathway by orthology. The organism may not use every step.

## Reaction sequence 39 (genes listed for only part of it)
10. From the product of step 8: Sedoheptulose 1,7-bisphosphate <=> Sedoheptulose 7-phosphate. Reaction R01845. No gene is listed for this step.
11. Sedoheptulose 7-phosphate + D-Glyceraldehyde 3-phosphate <=> D-Ribose 5-phosphate + D-Xylulose 5-phosphate. Reaction R01641 (Ppha_1173, Ppha_1190), as in step 6 of reaction sequence 4.
12. D-Ribose 5-phosphate <=> D-Ribulose 5-phosphate. Reaction R01056 (Ppha_1359), as in step 5 of reaction sequence 4.
13. From the product of step 11: D-Xylulose 5-phosphate <=> D-Ribulose 5-phosphate. Reaction R01529 (Ppha_0651), as in step 4 of reaction sequence 4.
14. D-Ribulose 5-phosphate <=> D-Ribulose 1,5-bisphosphate. Reaction R01523. No gene is listed for this step.

## Reaction sequence 40 (genes listed for only part of it)
1. GTP <=> Formamidopyrimidine nucleoside triphosphate. Reaction R00428 (Ppha_1858), as in step 1 of reaction sequence 10.
2. Formamidopyrimidine nucleoside triphosphate <=> 2,5-Diaminopyrimidine nucleoside triphosphate. Reaction R05046 (Ppha_1858), as in step 2 of reaction sequence 10.
3. 2,5-Diaminopyrimidine nucleoside triphosphate <=> 2,5-Diamino-6-(5'-triphosphoryl-3',4'-trihydroxy-2'-oxopentyl)-amino-4-oxopyrimidine. Reaction R05048 (Ppha_1858), as in step 3 of reaction sequence 10.
4. 2,5-Diamino-6-(5'-triphosphoryl-3',4'-trihydroxy-2'-oxopentyl)-amino-4-oxopyrimidine <=> 7,8-Dihydroneopterin 3'-triphosphate. Reaction R04639 (Ppha_1858), as in step 4 of reaction sequence 10.
5. 7,8-Dihydroneopterin 3'-triphosphate <=> Dihydroneopterin phosphate. Reaction R04638. No gene is listed for this step.
6. Dihydroneopterin phosphate <=> 7,8-Dihydroneopterin. Reaction R04621. No gene is listed for this step.
  Alternative to steps 5-6: 7,8-Dihydroneopterin 3'-triphosphate <=> 7,8-Dihydroneopterin. 7,8-Dihydroneopterin 3'-triphosphate + 3 H2O <=> 7,8-Dihydroneopterin + 3 Orthophosphate (R04620, EC 3.1.3.1). Catalysed by alkaline phosphatase: Ppha_1700.
7. 7,8-Dihydroneopterin <=> 6-(Hydroxymethyl)-7,8-dihydropterin. 7,8-Dihydroneopterin <=> Glycolaldehyde + 6-(Hydroxymethyl)-7,8-dihydropterin (R03504, EC 4.1.2.25). Catalysed by 7,8-dihydroneopterin aldolase/epimerase/oxygenase: Ppha_2568.
8. 6-(Hydroxymethyl)-7,8-dihydropterin <=> 6-Hydroxymethyl-7,8-dihydropterin diphosphate. ATP + 6-(Hydroxymethyl)-7,8-dihydropterin <=> AMP + 6-Hydroxymethyl-7,8-dihydropterin diphosphate (R03503, EC 2.7.6.3). Catalysed by 2-amino-4-hydroxy-6-hydroxymethyldihydropteridine diphosphokinase: Ppha_2569.
9. From the product of step 7: 6-(Hydroxymethyl)-7,8-dihydropterin <=> Dihydropteroate. 6-(Hydroxymethyl)-7,8-dihydropterin + 4-Aminobenzoate <=> Dihydropteroate + H2O (R03066, EC 2.5.1.15). Catalysed by dihydropteroate synthase: Ppha_0510.
10. From the product of step 8: 6-Hydroxymethyl-7,8-dihydropterin diphosphate <=> Dihydropteroate. 6-Hydroxymethyl-7,8-dihydropterin diphosphate + 4-Aminobenzoate <=> Diphosphate + Dihydropteroate (R03067, EC 2.5.1.15). Catalysed by dihydropteroate synthase: Ppha_0510.
11. Dihydropteroate <=> Dihydrofolate. ATP + Dihydropteroate + L-Glutamate <=> ADP + Orthophosphate + Dihydrofolate (R02237, EC 6.3.2.12, 6.3.2.17). Catalysed by dihydrofolate synthase / folylpolyglutamate synthase: Ppha_0426.
12. Dihydrofolate <=> Tetrahydrofolate. Reaction R00936 or R00939. No gene is listed for this step.

## Reaction sequence 41 (genes listed for only part of it)
1. 5-Phospho-alpha-D-ribose 1-diphosphate + L-Glutamine <=> 5-Phosphoribosylamine. 5-Phosphoribosylamine + Diphosphate + L-Glutamate <=> L-Glutamine + 5-Phospho-alpha-D-ribose 1-diphosphate + H2O (R01072, EC 2.4.2.14). Catalysed by amidophosphoribosyltransferase: Ppha_2285.
2. 5-Phosphoribosylamine <=> 5'-Phosphoribosylglycinamide. ATP + 5-Phosphoribosylamine + Glycine <=> ADP + Orthophosphate + 5'-Phosphoribosylglycinamide (R04144, EC 6.3.4.13). Catalysed by phosphoribosylamine---glycine ligase: Ppha_0647.
3. 5'-Phosphoribosylglycinamide <=> 5'-Phosphoribosyl-N-formylglycinamide. 10-Formyltetrahydrofolate + 5'-Phosphoribosylglycinamide <=> Tetrahydrofolate + 5'-Phosphoribosyl-N-formylglycinamide (R04325, EC 2.1.2.2). Catalysed by phosphoribosylglycinamide formyltransferase 1: Ppha_2279.
4. 5'-Phosphoribosyl-N-formylglycinamide <=> 2-(Formamido)-N1-(5'-phosphoribosyl)acetamidine. ATP + 5'-Phosphoribosyl-N-formylglycinamide + L-Glutamine + H2O <=> ADP + Orthophosphate + 2-(Formamido)-N1-(5'-phosphoribosyl)acetamidine + L-Glutamate (R04463, EC 6.3.5.3). Catalysed by phosphoribosylformylglycinamidine synthase subunit PurS: Ppha_1626; phosphoribosylformylglycinamidine synthase subunit PurQ / glutaminase: Ppha_1625; phosphoribosylformylglycinamidine synthase subunit PurL: Ppha_1310.
5. 2-(Formamido)-N1-(5'-phosphoribosyl)acetamidine <=> Aminoimidazole ribotide. ATP + 2-(Formamido)-N1-(5'-phosphoribosyl)acetamidine <=> ADP + Orthophosphate + Aminoimidazole ribotide (R04208, EC 6.3.3.1). Catalysed by phosphoribosylformylglycinamidine cyclo-ligase: Ppha_2817.
6. Aminoimidazole ribotide <=> 5-Carboxyamino-1-(5-phospho-D-ribosyl)imidazole. Reaction R07404. No gene is listed for this step.
7. 5-Carboxyamino-1-(5-phospho-D-ribosyl)imidazole <=> 1-(5-Phospho-D-ribosyl)-5-amino-4-imidazolecarboxylate (R07405, EC 5.4.99.18). Catalysed by 5-(carboxyamino)imidazole ribonucleotide mutase: Ppha_0739.
8. 1-(5-Phospho-D-ribosyl)-5-amino-4-imidazolecarboxylate <=> 1-(5'-Phosphoribosyl)-5-amino-4-(N-succinocarboxamide)-imidazole. ATP + 1-(5-Phospho-D-ribosyl)-5-amino-4-imidazolecarboxylate + L-Aspartate <=> ADP + Orthophosphate + 1-(5'-Phosphoribosyl)-5-amino-4-(N-succinocarboxamide)-imidazole (R04591, EC 6.3.2.6). Catalysed by phosphoribosylaminoimidazole-succinocarboxamide synthase: Ppha_1188.
9. 1-(5'-Phosphoribosyl)-5-amino-4-(N-succinocarboxamide)-imidazole <=> 1-(5'-Phosphoribosyl)-5-amino-4-imidazolecarboxamide. 1-(5'-Phosphoribosyl)-5-amino-4-(N-succinocarboxamide)-imidazole <=> Fumarate + 1-(5'-Phosphoribosyl)-5-amino-4-imidazolecarboxamide (R04559, EC 4.3.2.2). Catalysed by adenylosuccinate lyase: Ppha_1212.
10. 1-(5'-Phosphoribosyl)-5-amino-4-imidazolecarboxamide <=> 1-(5'-Phosphoribosyl)-5-formamido-4-imidazolecarboxamide. 10-Formyltetrahydrofolate + 1-(5'-Phosphoribosyl)-5-amino-4-imidazolecarboxamide <=> Tetrahydrofolate + 1-(5'-Phosphoribosyl)-5-formamido-4-imidazolecarboxamide (R04560, EC 2.1.2.3). Catalysed by phosphoribosylaminoimidazolecarboxamide formyltransferase / IMP cyclohydrolase: Ppha_2259.
11. 1-(5'-Phosphoribosyl)-5-formamido-4-imidazolecarboxamide <=> IMP. IMP + H2O <=> 1-(5'-Phosphoribosyl)-5-formamido-4-imidazolecarboxamide (R01127, EC 3.5.4.10). Catalysed by phosphoribosylaminoimidazolecarboxamide formyltransferase / IMP cyclohydrolase: Ppha_2259.

## Reaction sequence 42 (genes listed for only part of it)
1. Geranylgeranyl diphosphate <=> Prephytoene diphosphate. 2 Geranylgeranyl diphosphate <=> Diphosphate + Prephytoene diphosphate (R02065, EC 2.5.1.32). Catalysed by 15-cis-phytoene synthase: Ppha_1732.
2. Prephytoene diphosphate <=> 15-cis-Phytoene. Prephytoene diphosphate <=> Diphosphate + 15-cis-Phytoene (R04218, EC 2.5.1.32). Catalysed by 15-cis-phytoene synthase: Ppha_1732.
3. 15-cis-Phytoene <=> 15,9'-dicis-Phytofluene. 15-cis-Phytoene + Plastoquinone <=> 15,9'-dicis-Phytofluene + Plastoquinol (R09653, EC 1.3.5.5). Catalysed by 15-cis-phytoene desaturase: Ppha_1176.
4. 15,9'-dicis-Phytofluene <=> 9,15,9'-tricis-zeta-Carotene. 15,9'-dicis-Phytofluene + Plastoquinone <=> 9,15,9'-tricis-zeta-Carotene + Plastoquinol (R09654, EC 1.3.5.5). Catalysed by 15-cis-phytoene desaturase: Ppha_1176.
5. 9,15,9'-tricis-zeta-Carotene <=> 9,9'-dicis-zeta-Carotene. Reaction R09655. No gene is listed for this step.
6. 9,9'-dicis-zeta-Carotene <=> 7,9,9'-tricis-Neurosporene. 9,9'-dicis-zeta-Carotene + Quinone <=> 7,9,9'-tricis-Neurosporene + Hydroquinone (R09656, EC 1.3.5.6). Catalysed by zeta-carotene desaturase: Ppha_1769.
7. 7,9,9'-tricis-Neurosporene <=> 7,9,7',9'-tetracis-Lycopene. 7,9,9'-tricis-Neurosporene + Quinone <=> 7,9,7',9'-tetracis-Lycopene + Hydroquinone (R09658, EC 1.3.5.6). Catalysed by zeta-carotene desaturase: Ppha_1769.
8. 7,9,7',9'-tetracis-Lycopene <=> Lycopene (R07512, EC 5.2.1.13). Catalysed by prolycopene isomerase: Ppha_2151.
9. From the product of step 2: 15-cis-Phytoene <=> all-trans-Phytofluene. Reaction R09692. No gene is listed for this step.
10. all-trans-Phytofluene <=> all-trans-zeta-Carotene. all-trans-Phytofluene + Acceptor <=> all-trans-zeta-Carotene + Reduced acceptor (R04787, EC 1.3.5.5). Catalysed by 15-cis-phytoene desaturase: Ppha_1176.
11. all-trans-zeta-Carotene <=> all-trans-Neurosporene. all-trans-zeta-Carotene + Reduced acceptor + Oxygen <=> all-trans-Neurosporene + 2 H2O + Acceptor (R04798, EC 1.3.5.6). Catalysed by zeta-carotene desaturase: Ppha_1769.
12. all-trans-Neurosporene <=> Lycopene. all-trans-Neurosporene + Reduced acceptor + Oxygen <=> Lycopene + Acceptor + 2 H2O (R04800, EC 1.3.5.6). Catalysed by zeta-carotene desaturase: Ppha_1769.

## Reaction sequence 43 (genes listed for only part of it)
1. 5-Phospho-alpha-D-ribose 1-diphosphate <=> 1-(5-Phospho-D-ribosyl)-ATP. 1-(5-Phospho-D-ribosyl)-ATP + Diphosphate <=> ATP + 5-Phospho-alpha-D-ribose 1-diphosphate (R01071, EC 2.4.2.17). Catalysed by ATP phosphoribosyltransferase: Ppha_0371.
2. 1-(5-Phospho-D-ribosyl)-ATP <=> Phosphoribosyl-AMP. Reaction R04035. No gene is listed for this step.
3. Phosphoribosyl-AMP <=> 5-(5-Phospho-D-ribosylaminoformimino)-1-(5-phosphoribosyl)-imidazole-4-carboxamide. Phosphoribosyl-AMP + H2O <=> 5-(5-Phospho-D-ribosylaminoformimino)-1-(5-phosphoribosyl)-imidazole-4-carboxamide (R04037, EC 3.5.4.19). Catalysed by phosphoribosyl-AMP cyclohydrolase: Ppha_0486.
4. 5-(5-Phospho-D-ribosylaminoformimino)-1-(5-phosphoribosyl)-imidazole-4-carboxamide <=> N-(5'-Phospho-D-1'-ribulosylformimino)-5-amino-1-(5''-phospho-D-ribosyl)-4-imidazolecarboxamide (R04640, EC 5.3.1.16). Catalysed by phosphoribosylformimino-5-aminoimidazole carboxamide ribotide isomerase: Ppha_0496.
5. N-(5'-Phospho-D-1'-ribulosylformimino)-5-amino-1-(5''-phospho-D-ribosyl)-4-imidazolecarboxamide <=> D-erythro-1-(Imidazol-4-yl)glycerol 3-phosphate. N-(5'-Phospho-D-1'-ribulosylformimino)-5-amino-1-(5''-phospho-D-ribosyl)-4-imidazolecarboxamide + L-Glutamine <=> D-erythro-1-(Imidazol-4-yl)glycerol 3-phosphate + 1-(5'-Phosphoribosyl)-5-amino-4-imidazolecarboxamide + L-Glutamate (R04558, EC 4.3.2.10). Catalysed by imidazole glycerol-phosphate synthase subunit HisF: Ppha_0531, Ppha_0998; imidazole glycerol-phosphate synthase subunit HisH: Ppha_0495, Ppha_0532.
6. D-erythro-1-(Imidazol-4-yl)glycerol 3-phosphate <=> 3-(Imidazol-4-yl)-2-oxopropyl phosphate. D-erythro-1-(Imidazol-4-yl)glycerol 3-phosphate <=> 3-(Imidazol-4-yl)-2-oxopropyl phosphate + H2O (R03457, EC 4.2.1.19). Catalysed by imidazoleglycerol-phosphate dehydratase: Ppha_2087.
7. 3-(Imidazol-4-yl)-2-oxopropyl phosphate <=> L-Histidinol phosphate. L-Histidinol phosphate + 2-Oxoglutarate <=> 3-(Imidazol-4-yl)-2-oxopropyl phosphate + L-Glutamate (R03243, EC 2.6.1.9). Catalysed by histidinol-phosphate aminotransferase: Ppha_1156.
8. L-Histidinol phosphate <=> L-Histidinol. L-Histidinol phosphate + H2O <=> L-Histidinol + Orthophosphate (R03013, EC 3.1.3.15). Catalysed by histidinol-phosphatase: Ppha_0948.
9. L-Histidinol <=> L-Histidinal. L-Histidinol + NAD+ <=> L-Histidinal + NADH + H+ (R03012, EC 1.1.1.23). Catalysed by histidinol dehydrogenase: Ppha_0849.
10. L-Histidinal <=> L-Histidine. L-Histidinal + H2O + NAD+ <=> L-Histidine + NADH + H+ (R01163, EC 1.1.1.23). Catalysed by histidinol dehydrogenase: Ppha_0849.

## Reaction sequence 44 (genes listed for only part of it)
1. UDP-N-acetyl-alpha-D-glucosamine <=> UDP-3-O-(3-hydroxytetradecanoyl)-N-acetylglucosamine. (3R)-3-Hydroxytetradecanoyl-[acyl-carrier protein] + UDP-N-acetyl-alpha-D-glucosamine <=> Acyl-carrier protein + UDP-3-O-(3-hydroxytetradecanoyl)-N-acetylglucosamine (R04567, EC 2.3.1.129). Catalysed by UDP-N-acetylglucosamine acyltransferase: Ppha_0334.
2. UDP-3-O-(3-hydroxytetradecanoyl)-N-acetylglucosamine <=> UDP-3-O-(3-hydroxytetradecanoyl)-D-glucosamine. UDP-3-O-(3-hydroxytetradecanoyl)-N-acetylglucosamine + H2O <=> UDP-3-O-(3-hydroxytetradecanoyl)-D-glucosamine + Acetate (R04587, EC 3.5.1.108). Catalysed by UDP-3-O-[3-hydroxymyristoyl] N-acetylglucosamine deacetylase / 3-hydroxyacyl-[acyl-carrier-protein] dehydratase: Ppha_0660.
3. UDP-3-O-(3-hydroxytetradecanoyl)-D-glucosamine <=> UDP-2,3-bis(3-hydroxytetradecanoyl)glucosamine. UDP-3-O-(3-hydroxytetradecanoyl)-D-glucosamine + (3R)-3-Hydroxytetradecanoyl-[acyl-carrier protein] <=> UDP-2,3-bis(3-hydroxytetradecanoyl)glucosamine + Acyl-carrier protein (R04550, EC 2.3.1.191). Catalysed by UDP-3-O-[3-hydroxymyristoyl] glucosamine N-acyltransferase: Ppha_1641.
4. UDP-2,3-bis(3-hydroxytetradecanoyl)glucosamine <=> Lipid X. UDP-2,3-bis(3-hydroxytetradecanoyl)glucosamine + H2O <=> UMP + Lipid X (R04549, EC 3.6.1.54). Catalysed by UDP-2,3-diacylglucosamine hydrolase: Ppha_0370.
5. UDP-2,3-bis(3-hydroxytetradecanoyl)glucosamine + Lipid X <=> Lipid A disaccharide. UDP-2,3-bis(3-hydroxytetradecanoyl)glucosamine + Lipid X <=> UDP + Lipid A disaccharide (R04606, EC 2.4.1.182). Catalysed by lipid-A-disaccharide synthase: Ppha_0443.
6. Lipid A disaccharide <=> 2,3,2'3'-Tetrakis(3-hydroxytetradecanoyl)-D-glucosaminyl-1,6-beta-D-glucosamine 1,4'-bisphosphate. ATP + Lipid A disaccharide <=> ADP + 2,3,2'3'-Tetrakis(3-hydroxytetradecanoyl)-D-glucosaminyl-1,6-beta-D-glucosamine 1,4'-bisphosphate (R04657, EC 2.7.1.130). Catalysed by tetraacyldisaccharide 4'-kinase: Ppha_0645.
7. 2,3,2'3'-Tetrakis(3-hydroxytetradecanoyl)-D-glucosaminyl-1,6-beta-D-glucosamine 1,4'-bisphosphate <=> 3-Deoxy-D-manno-octulosonyl-lipid IV(A). 2,3,2'3'-Tetrakis(3-hydroxytetradecanoyl)-D-glucosaminyl-1,6-beta-D-glucosamine 1,4'-bisphosphate + CMP-3-deoxy-D-manno-octulosonate <=> 3-Deoxy-D-manno-octulosonyl-lipid IV(A) + CMP (R04658, EC 2.4.99.12). Catalysed by 3-deoxy-D-manno-octulosonic-acid transferase: Ppha_0922.
8. 3-Deoxy-D-manno-octulosonyl-lipid IV(A) <=> KDO2-lipid IVA. 3-Deoxy-D-manno-octulosonyl-lipid IV(A) + CMP-3-deoxy-D-manno-octulosonate <=> KDO2-lipid IVA + CMP (R05074, EC 2.4.99.13). Catalysed by 3-deoxy-D-manno-octulosonic-acid transferase: Ppha_0922.
9. KDO2-lipid IVA <=> Lauroyl-KDO2-lipid IV(A). Dodecanoyl-[acyl-carrier protein] + KDO2-lipid IVA <=> Lauroyl-KDO2-lipid IV(A) + Acyl-carrier protein (R05146, EC 2.3.1.241). Catalysed by Kdo2-lipid IVA lauroyltransferase/acyltransferase: Ppha_2601.
10. Lauroyl-KDO2-lipid IV(A) <=> KDO2-lipid A. Reaction R05075. No gene is listed for this step.

## Reaction sequence 45 (genes listed for only part of it)
1. alpha-D-Glucose <=> alpha-D-Glucose 6-phosphate. ATP + alpha-D-Glucose <=> ADP + alpha-D-Glucose 6-phosphate (R01786, EC 2.7.1.2). Catalysed by glucokinase: Ppha_0335.
2. alpha-D-Glucose 6-phosphate <=> D-Fructose 6-phosphate. Reaction R13199 (Ppha_1515), as in step 9 of reaction sequence 4.
3. D-Fructose 6-phosphate <=> D-Fructose 1,6-bisphosphate. ATP + D-Fructose 6-phosphate <=> ADP + D-Fructose 1,6-bisphosphate (R00756, EC 2.7.1.11). Catalysed by 6-phosphofructokinase 1: Ppha_0717, Ppha_1461.
4. D-Fructose 1,6-bisphosphate <=> Glycerone phosphate + D-Glyceraldehyde 3-phosphate. Reaction R01068 (Ppha_1362), as in step 7 of reaction sequence 7.
5. Glycerone phosphate <=> D-Glyceraldehyde 3-phosphate. Reaction R01015 (Ppha_1779), as in step 6 of reaction sequence 7.
6. D-Glyceraldehyde 3-phosphate <=> 3-Phospho-D-glyceroyl phosphate. Reaction R01061 (Ppha_1091), as in step 5 of reaction sequence 7.
7. 3-Phospho-D-glyceroyl phosphate <=> 3-Phospho-D-glycerate. Reaction R01512 (Ppha_2906), as in step 4 of reaction sequence 7.
8. 3-Phospho-D-glycerate <=> 2-Phospho-D-glycerate. Reaction R01518 (Ppha_0780), as in step 3 of reaction sequence 7.
9. 2-Phospho-D-glycerate <=> Phosphoenolpyruvate. Reaction R00658 (Ppha_2689), as in step 2 of reaction sequence 7.
10. Phosphoenolpyruvate <=> Pyruvate. Reaction R00200. No gene is listed for this step.

## Reaction sequence 46 (genes listed for only part of it)
1. L-Aspartate <=> 4-Phospho-L-aspartate. Reaction R00480 (Ppha_2818, Ppha_2703), as in step 1 of reaction sequence 12.
2. 4-Phospho-L-aspartate <=> L-Aspartate 4-semialdehyde. Reaction R02291 (Ppha_2559), as in step 2 of reaction sequence 12.
3. L-Aspartate 4-semialdehyde <=> (2S,4S)-4-Hydroxy-2,3,4,5-tetrahydrodipicolinate. L-Aspartate 4-semialdehyde + Pyruvate <=> (2S,4S)-4-Hydroxy-2,3,4,5-tetrahydrodipicolinate + H2O (R10147, EC 4.3.3.7). Catalysed by 4-hydroxy-tetrahydrodipicolinate synthase: Ppha_0699.
4. (2S,4S)-4-Hydroxy-2,3,4,5-tetrahydrodipicolinate <=> 2,3,4,5-Tetrahydrodipicolinate. 2,3,4,5-Tetrahydrodipicolinate + NAD+ + H2O <=> (2S,4S)-4-Hydroxy-2,3,4,5-tetrahydrodipicolinate + NADH + H+ (R04198, EC 1.17.1.8). Catalysed by 4-hydroxy-tetrahydrodipicolinate reductase: Ppha_2437. Alternatively: 2,3,4,5-Tetrahydrodipicolinate + NADP+ + H2O <=> (2S,4S)-4-Hydroxy-2,3,4,5-tetrahydrodipicolinate + NADPH + H+ (R04199, EC 1.17.1.8). Catalysed by 4-hydroxy-tetrahydrodipicolinate reductase: Ppha_2437.
5. 2,3,4,5-Tetrahydrodipicolinate <=> N-Succinyl-2-L-amino-6-oxoheptanedioate. Succinyl-CoA + 2,3,4,5-Tetrahydrodipicolinate + H2O <=> CoA + N-Succinyl-2-L-amino-6-oxoheptanedioate (R04365, EC 2.3.1.117). Catalysed by 2,3,4,5-tetrahydropyridine-2,6-dicarboxylate N-succinyltransferase: Ppha_0026.
6. N-Succinyl-2-L-amino-6-oxoheptanedioate <=> N-Succinyl-LL-2,6-diaminoheptanedioate. N-Succinyl-LL-2,6-diaminoheptanedioate + 2-Oxoglutarate <=> N-Succinyl-2-L-amino-6-oxoheptanedioate + L-Glutamate (R04475, EC 2.6.1.17). Catalysed by acetylornithine/N-succinyldiaminopimelate aminotransferase: Ppha_0734.
7. N-Succinyl-LL-2,6-diaminoheptanedioate <=> LL-2,6-Diaminoheptanedioate. Reaction R02734. No gene is listed for this step.
8. LL-2,6-Diaminoheptanedioate <=> meso-2,6-Diaminoheptanedioate (R02735, EC 5.1.1.7). Catalysed by diaminopimelate epimerase: Ppha_2694.
9. meso-2,6-Diaminoheptanedioate <=> L-Lysine. meso-2,6-Diaminoheptanedioate <=> L-Lysine + CO2 (R00451, EC 4.1.1.20). Catalysed by diaminopimelate decarboxylase: Ppha_1648.

## Reaction sequence 47 (genes listed for only part of it)
1. Cob(II)yrinate a,c diamide <=> Adenosyl cobyrinate a,c diamide. 2 ATP + 2 Cob(II)yrinate a,c diamide + [Reduced NADPH---hemoprotein reductase] <=> 2 Triphosphate + 2 Adenosyl cobyrinate a,c diamide + [Oxidized NADPH---hemoprotein reductase] (R12184, EC 2.5.1.17). Catalysed by cob(I)alamin adenosyltransferase: Ppha_1267.
2. Adenosyl cobyrinate a,c diamide <=> Adenosyl cobyrinate hexaamide. Adenosyl cobyrinate a,c diamide + 4 L-Glutamine + 4 ATP + 4 H2O <=> Adenosyl cobyrinate hexaamide + 4 L-Glutamate + 4 Orthophosphate + 4 ADP (R05225, EC 6.3.5.10). Catalysed by adenosylcobyric acid synthase: Ppha_1264.
3. Adenosyl cobyrinate hexaamide <=> Adenosyl cobinamide. ATP + Adenosyl cobyrinate hexaamide + (R)-1-Aminopropan-2-ol <=> ADP + Orthophosphate + Adenosyl cobinamide (R07302, EC 6.3.1.10). Catalysed by adenosylcobinamide-phosphate synthase: Ppha_1266.
4. Adenosyl cobinamide <=> Adenosyl cobinamide phosphate. Adenosyl cobinamide + ATP <=> Adenosyl cobinamide phosphate + ADP (R05221, EC 2.7.1.156). Catalysed by adenosylcobinamide kinase / adenosylcobinamide-phosphate guanylyltransferase: Ppha_1293. Alternatively: Adenosyl cobinamide + GTP <=> Adenosyl cobinamide phosphate + GDP (R06558, EC 2.7.1.156). Catalysed by adenosylcobinamide kinase / adenosylcobinamide-phosphate guanylyltransferase: Ppha_1293.
  Alternative to steps 3-4: Adenosyl cobyrinate hexaamide <=> Adenosyl cobinamide phosphate. Adenosyl cobyrinate hexaamide + D-1-Aminopropan-2-ol O-phosphate + ATP <=> Adenosyl cobinamide phosphate + ADP + Orthophosphate (R06529, EC 6.3.1.10). Catalysed by adenosylcobinamide-phosphate synthase: Ppha_1266.
5. Adenosyl cobinamide phosphate <=> Adenosine-GDP-cobinamide. Adenosyl cobinamide phosphate + GTP <=> Adenosine-GDP-cobinamide + Diphosphate (R05222, EC 2.7.7.62). Catalysed by adenosylcobinamide kinase / adenosylcobinamide-phosphate guanylyltransferase: Ppha_1293.
6. New starting compound: Dimethylbenzimidazole <=> N1-(5-Phospho-alpha-D-ribosyl)-5,6-dimethylbenzimidazole. Nicotinate D-ribonucleotide + Dimethylbenzimidazole <=> Nicotinate + N1-(5-Phospho-alpha-D-ribosyl)-5,6-dimethylbenzimidazole + H+ (R04148, EC 2.4.2.21). Catalysed by nicotinate-nucleotide--dimethylbenzimidazole phosphoribosyltransferase: Ppha_1294.
7. N1-(5-Phospho-alpha-D-ribosyl)-5,6-dimethylbenzimidazole <=> alpha-Ribazole. Reaction R04594. No gene is listed for this step.
8. Adenosine-GDP-cobinamide + alpha-Ribazole <=> Cobamide coenzyme. Cobamide coenzyme + GMP <=> Adenosine-GDP-cobinamide + alpha-Ribazole (R05223, EC 2.7.8.26). Catalysed by adenosylcobinamide-GDP ribazoletransferase: Ppha_1295.

## Reaction sequence 48
1. ADP <=> dADP. dADP + Thioredoxin disulfide + H2O <=> Thioredoxin + ADP (R02017, EC 1.17.4.1). Catalysed by ribonucleoside-diphosphate reductase alpha chain: Ppha_0876.
2. dADP <=> dATP. ATP + dADP <=> ADP + dATP (R01137, EC 2.7.4.6). Catalysed by nucleoside-diphosphate kinase: Ppha_0339.
3. New starting compound: GDP <=> dGDP. dGDP + Thioredoxin disulfide + H2O <=> GDP + Thioredoxin (R02019, EC 1.17.4.1). Catalysed by ribonucleoside-diphosphate reductase alpha chain: Ppha_0876.
4. dGDP <=> dGTP. ATP + dGDP <=> ADP + dGTP (R01857, EC 2.7.4.6). Catalysed by nucleoside-diphosphate kinase: Ppha_0339.
5. New starting compound: CDP <=> dCDP. dCDP + Thioredoxin disulfide + H2O <=> Thioredoxin + CDP (R02024, EC 1.17.4.1). Catalysed by ribonucleoside-diphosphate reductase alpha chain: Ppha_0876.
6. dCDP <=> dCTP. ATP + dCDP <=> ADP + dCTP (R02326, EC 2.7.4.6). Catalysed by nucleoside-diphosphate kinase: Ppha_0339.
7. New starting compound: UDP <=> dUDP. dUDP + Thioredoxin disulfide + H2O <=> Thioredoxin + UDP (R02018, EC 1.17.4.1). Catalysed by ribonucleoside-diphosphate reductase alpha chain: Ppha_0876.
8. dUDP <=> dUTP. ATP + dUDP <=> ADP + dUTP (R02331, EC 2.7.4.6). Catalysed by nucleoside-diphosphate kinase: Ppha_0339.

## Reaction sequence 49 (genes listed for only part of it)
1. L-Aspartate <=> 4-Phospho-L-aspartate. Reaction R00480 (Ppha_2818, Ppha_2703), as in step 1 of reaction sequence 12.
2. 4-Phospho-L-aspartate <=> L-Aspartate 4-semialdehyde. Reaction R02291 (Ppha_2559), as in step 2 of reaction sequence 12.
3. L-Aspartate 4-semialdehyde <=> L-Homoserine. Reaction R01773 (Ppha_2703), as in step 3 of reaction sequence 12. Alternatively: Reaction R01775 (Ppha_2703), as in step 3 of reaction sequence 12.
4. L-Homoserine <=> O-Succinyl-L-homoserine. Succinyl-CoA + L-Homoserine <=> CoA + O-Succinyl-L-homoserine (R01777, EC 2.3.1.46). Catalysed by homoserine O-acetyltransferase/O-succinyltransferase: Ppha_0930.
5. O-Succinyl-L-homoserine <=> L-Cystathionine. O-Succinyl-L-homoserine + L-Cysteine <=> L-Cystathionine + Succinate (R03260, EC 2.5.1.48). Catalysed by cystathionine gamma-synthase: Ppha_2001, Ppha_2110.
6. From the product of step 3: L-Homoserine <=> O-Phospho-L-homoserine. Reaction R01771 (Ppha_2706), as in step 4 of reaction sequence 12.
7. O-Phospho-L-homoserine <=> L-Cystathionine. Reaction R13363. No gene is listed for this step.
8. L-Cystathionine <=> L-Homocysteine. Reaction R01286. No gene is listed for this step.
9. L-Homocysteine <=> L-Methionine. 5-Methyltetrahydrofolate + L-Homocysteine <=> Tetrahydrofolate + L-Methionine (R00946, EC 2.1.1.13). Catalysed by 5-methyltetrahydrofolate--homocysteine methyltransferase: Ppha_2463.

## Reaction sequence 50 (genes listed for only part of it)
1. Malonyl-[acyl-carrier protein] <=> Malonyl-[acp] methyl ester. S-Adenosyl-L-methionine + Malonyl-[acyl-carrier protein] <=> S-Adenosyl-L-homocysteine + Malonyl-[acp] methyl ester (R09543, EC 2.1.1.197). Catalysed by malonyl-CoA O-methyltransferase: Ppha_2836.
2. Malonyl-[acp] methyl ester <=> 3-Ketoglutaryl-[acp] methyl ester. Malonyl-[acp] methyl ester + Malonyl-[acyl-carrier protein] <=> 3-Ketoglutaryl-[acp] methyl ester + CO2 + Acyl-carrier protein (R10115, EC 2.3.1.179). Catalysed by 3-oxoacyl-[acyl-carrier-protein] synthase II: Ppha_0195.
3. 3-Ketoglutaryl-[acp] methyl ester <=> 3-Hydroxyglutaryl-[acp] methyl ester. 3-Ketoglutaryl-[acp] methyl ester + NADPH + H+ <=> 3-Hydroxyglutaryl-[acp] methyl ester + NADP+ (R10116, EC 1.1.1.100). Catalysed by 3-oxoacyl-[acyl-carrier protein] reductase: Ppha_0197, Ppha_0577.
4. 3-Hydroxyglutaryl-[acp] methyl ester <=> Enoylglutaryl-[acp] methyl ester. Reaction R10117. No gene is listed for this step.
5. Enoylglutaryl-[acp] methyl ester <=> Glutaryl-[acp] methyl ester. Enoylglutaryl-[acp] methyl ester + NADPH + H+ <=> Glutaryl-[acp] methyl ester + NADP+ (R10118, EC 1.3.1.10). Catalysed by enoyl-[acyl-carrier protein] reductase I: Ppha_2214.
6. Glutaryl-[acp] methyl ester <=> 3-Ketopimeloyl-[acp] methyl ester. Glutaryl-[acp] methyl ester + Malonyl-[acyl-carrier protein] <=> 3-Ketopimeloyl-[acp] methyl ester + CO2 + Acyl-carrier protein (R10119, EC 2.3.1.179). Catalysed by 3-oxoacyl-[acyl-carrier-protein] synthase II: Ppha_0195.
7. 3-Ketopimeloyl-[acp] methyl ester <=> 3-Hydroxypimeloyl-[acp] methyl ester. 3-Ketopimeloyl-[acp] methyl ester + NADPH + H+ <=> 3-Hydroxypimeloyl-[acp] methyl ester + NADP+ (R10120, EC 1.1.1.100). Catalysed by 3-oxoacyl-[acyl-carrier protein] reductase: Ppha_0197, Ppha_0577.
8. 3-Hydroxypimeloyl-[acp] methyl ester <=> Enoylpimeloyl-[acp] methyl ester. Reaction R10121. No gene is listed for this step.
9. Enoylpimeloyl-[acp] methyl ester <=> Pimeloyl-[acyl-carrier protein] methyl ester. Enoylpimeloyl-[acp] methyl ester + NADPH + H+ <=> Pimeloyl-[acyl-carrier protein] methyl ester + NADP+ (R10122, EC 1.3.1.10). Catalysed by enoyl-[acyl-carrier protein] reductase I: Ppha_2214.
10. Pimeloyl-[acyl-carrier protein] methyl ester <=> Pimeloyl-[acyl-carrier protein]. Pimeloyl-[acyl-carrier protein] methyl ester + H2O <=> Pimeloyl-[acyl-carrier protein] + Methanol (R09725, EC 3.1.1.85). Catalysed by pimeloyl-[acyl-carrier protein] methyl ester esterase: Ppha_2837.

## Reaction sequence 51 (genes listed for only part of it)
1. L-Glutamyl-tRNA(Glu) <=> (S)-4-Amino-5-oxopentanoate. Reaction R04109 (Ppha_0951), as in step 2 of reaction sequence 6.
2. (S)-4-Amino-5-oxopentanoate <=> 5-Aminolevulinate. Reaction R02272 (Ppha_2800), as in step 3 of reaction sequence 6.
3. 5-Aminolevulinate <=> Porphobilinogen. Reaction R00036 (Ppha_0943), as in step 4 of reaction sequence 6.
4. Porphobilinogen <=> Hydroxymethylbilane. Reaction R00084 (Ppha_0950), as in step 5 of reaction sequence 6.
5. Hydroxymethylbilane <=> Uroporphyrinogen III. Reaction R03165 (Ppha_0949), as in step 6 of reaction sequence 6.
6. Uroporphyrinogen III <=> Coproporphyrinogen III. Reaction R03197 (Ppha_2714), as in step 7 of reaction sequence 6.
7. Coproporphyrinogen III <=> Coproporphyrin III. Coproporphyrinogen III + 3 Oxygen <=> Coproporphyrin III + 3 Hydrogen peroxide (R04178, EC 1.3.3.15). Catalysed by protoporphyrinogen/coproporphyrinogen III oxidase: Ppha_2540.
8. Coproporphyrin III <=> Fe-coproporphyrin III. Fe-coproporphyrin III + 2 H+ <=> Coproporphyrin III + Fe2+ (R11329, EC 4.99.1.9). Catalysed by protoporphyrin/coproporphyrin ferrochelatase: Ppha_0488.
9. Fe-coproporphyrin III <=> Heme. Reaction R11522. No gene is listed for this step.

## Reaction sequence 52 (genes listed for only part of it)
1. L-Glutamyl-tRNA(Glu) <=> (S)-4-Amino-5-oxopentanoate. Reaction R04109 (Ppha_0951), as in step 2 of reaction sequence 6.
2. (S)-4-Amino-5-oxopentanoate <=> 5-Aminolevulinate. Reaction R02272 (Ppha_2800), as in step 3 of reaction sequence 6.
3. 5-Aminolevulinate <=> Porphobilinogen. Reaction R00036 (Ppha_0943), as in step 4 of reaction sequence 6.
4. Porphobilinogen <=> Hydroxymethylbilane. Reaction R00084 (Ppha_0950), as in step 5 of reaction sequence 6.
5. Hydroxymethylbilane <=> Uroporphyrinogen III. Reaction R03165 (Ppha_0949), as in step 6 of reaction sequence 6.
6. Uroporphyrinogen III <=> Precorrin 2. 2 S-Adenosyl-L-methionine + Uroporphyrinogen III <=> 2 S-Adenosyl-L-homocysteine + Precorrin 2 (R03194, EC 2.1.1.107). Catalysed by uroporphyrin-III C-methyltransferase: Ppha_2306.
7. Precorrin 2 <=> Sirohydrochlorin. Precorrin 2 + NAD+ <=> Sirohydrochlorin + NADH + H+ (R03947, EC 1.3.1.76). Catalysed by precorrin-2 dehydrogenase: Ppha_2307.
8. Sirohydrochlorin <=> Siroheme. Reaction R02864. No gene is listed for this step.

## Reaction sequence 53
1. Phosphoenolpyruvate + D-Erythrose 4-phosphate <=> 2-Dehydro-3-deoxy-D-arabino-heptonate 7-phosphate. Phosphoenolpyruvate + D-Erythrose 4-phosphate + H2O <=> 2-Dehydro-3-deoxy-D-arabino-heptonate 7-phosphate + Orthophosphate (R01826, EC 2.5.1.54). Catalysed by 3-deoxy-7-phosphoheptulonate synthase: Ppha_1519.
2. 2-Dehydro-3-deoxy-D-arabino-heptonate 7-phosphate <=> 3-Dehydroquinate. 2-Dehydro-3-deoxy-D-arabino-heptonate 7-phosphate <=> 3-Dehydroquinate + Orthophosphate (R03083, EC 4.2.3.4). Catalysed by 3-dehydroquinate synthase: Ppha_1764.

Name of this pathway: Metabolic pathways - Pelodictyon phaeoclathratiforme
KEGG pathway pph01100
